Exchange and demand reactions in Lactobacillus ruminis ATCC 27782
Subsystem of EMBL GEMs Lactobacillus ruminis ATCC 27782, a genome-scale metabolic model of Lactobacillus ruminis ATCC 27782. It holds 128 reactions.

Boundary reactions, extracellular space, both ways: D-Glucose; H2O; H+; 2 Hydroxymethyl phenol; 2-Phosphoglycolate; L-Leucine; L-Alanine; Chloride; L-alanine-D-glutamate-meso-2,6-diaminoheptanedioate-D-alanine; Dextrin; 4-Aminobutanoate; Acetaldehyde; Acetate; Choline; Phosphate; Riboflavin; Adenosine; Inosine; Ammonium; D-Alanyl-D-alanine; D-Alanine; L-Glutamine; Glycine; L-Serine; L-Threonine; L-Arginine; Cys-Gly; Maltose; N-Acetyl-D-glucosamine(anhydrous)N-Acetylmuramic acid; D Arabinose; Fe3+; Arbutin; L-Lysine; Ornithine; L-Aspartate; Potassium; Beta-Alanine; Cellobiose; Methanol; Alpha Methyl D glucoside; Beta Methylglucoside; Butanesulfonate; Butyrate (n-C4:0); Benzoate; Calcium; Citrate; Magnesium; Mn2+; Co2+; Zinc; Succinate; Formate; CO2; Coenzyme A; Cytosine; Cu2+; O2; L-Glutamate; Cytidine; Deoxyribose; D-Serine; Ethanolamine; Ethanol; H2; Formaldehyde; Fe2+; Enterochelin; Fe-enterobactin; Folate; D-Fructose; D-Galactose; D-Glucuronate; Glycerol 3-phosphate; D-Glyceraldehyde; Glycine betaine; Glycolate; Glycerol; Guanine; Hydrogen sulfide; L-Histidine; 4-Hydroxyphenylacetate; Hydroquinone; Hypoxanthine; L-Isoleucine; Lactose; Maltoheptaose; Two linked disacharide pentapeptide murein units (uncrosslinked, middle of chain); Two disacharide linked murein units, pentapeptide crosslinked tetrapeptide (A2pm->D-ala) (middle of chain); Two disacharide linked murein units, pentapeptide corsslinked tripeptide (A2pm->A2pm) (middle of chain); Three linked disacharide pentapeptide murein units (uncrosslinked, middle of chain); Three disacharide linked murein units (pentapeptide crosslinked tetrapeptide (A2pm->D-ala) tetrapeptide corsslinked tetrapeptide (A2pm->D-ala)) (middle of chain); Melibiose; L-Methionine; L Methionine S oxide; L methionine R oxide; Undecaprenyl-diphospho-N-acetylmuramoyl-(N-acetylglucosamine)-L-ala-D-glu-meso-2,6-diaminopimeloyl-D-ala-D-ala; Undecaprenyl diphosphate; NMN; Nicotinamide; Nitrite; Nitrate; Uridine; Undecaprenyl diphosphate galactose-rhamnose-mannose-abequose-acetyl; Phthiocerol dimycocerosate A (Mtb); (R)-Pantothenate; Propionate (n-C3:0); Pyruvate; Sulfate; Urate; L-Valine; Raffinose; Spermidine; Urea; Salmochelin-S4-Fe-III; Salmochelin-S4; Salicin; Shikimate; Sulfur; Sucrose; L-tartrate; Thiamin; Thymidine; Toluene; Undecaprenyl phosphate; Xanthine.
Boundary reactions, cytosol, leaves the system: 5'-deoxyribose; Lipoate (protein bound); (2R,4S)-2-methyl-2,3,3,4-tetrahydroxytetrahydrofuran.